# Metabolic pathways - Chitinophaga pendula (part 5 of 7)
KEGG pathway chf01100
Organism: Chitinophaga pendula (Prokaryotes > Bacteria > Bacteroidota > Chitinophaga)
Projected from a reference pathway through KEGG orthologs, so not all of it need apply to this organism.
Only part of this genome's gene assignments is listed here.

Further reactions:
* 15-cis-Phytoene <=> all-trans-Phytofluene. 15-cis-Phytoene + Acceptor <=> all-trans-Phytofluene + Reduced acceptor (R09692, EC 1.3.99.28, 1.3.99.29, 1.3.99.31). Catalysed by phytoene desaturase: crtI (KTO58_14205).
* all-trans-Phytofluene <=> all-trans-zeta-Carotene. all-trans-Phytofluene + Acceptor <=> all-trans-zeta-Carotene + Reduced acceptor (R04787, EC 1.3.99.28, 1.3.99.29, 1.3.99.31). Catalysed by phytoene desaturase: crtI.
* all-trans-zeta-Carotene <=> all-trans-Neurosporene. all-trans-zeta-Carotene + Reduced acceptor + Oxygen <=> all-trans-Neurosporene + 2 H2O + Acceptor (R04798, EC 1.3.99.26, 1.3.99.28, 1.3.99.31). Catalysed by phytoene desaturase: crtI.
* all-trans-Neurosporene <=> Lycopene. all-trans-Neurosporene + Reduced acceptor + Oxygen <=> Lycopene + Acceptor + 2 H2O (R04800, EC 1.3.99.26, 1.3.99.31). Catalysed by phytoene desaturase: crtI.
* trans-Anhydromevalonate 5-phosphate <=> Isopentenyl phosphate. trans-Anhydromevalonate 5-phosphate <=> Isopentenyl phosphate + CO2 (R12895, EC 4.1.1.126). Catalysed by flavin prenyltransferase: KTO58_15885.
* 5-Oxopentanoate <=> Glutarate. 5-Oxopentanoate + NAD+ + H2O <=> Glutarate + NADH + H+ (R02401, EC 1.2.1.20). Catalysed by succinate-semialdehyde dehydrogenase / glutarate-semialdehyde dehydrogenase: KTO58_16045.
* Glutaryl-CoA <=> Crotonoyl-CoA. Glutaryl-CoA + Electron-transferring flavoprotein <=> Crotonoyl-CoA + Reduced electron-transferring flavoprotein + CO2 (R02488, EC 1.3.8.6). Catalysed by glutaryl-CoA dehydrogenase: KTO58_02615, KTO58_05990.
* 1,4-Dihydroxy-2-naphthoyl-CoA <=> 1,4-Dihydroxy-2-naphthoate. 1,4-Dihydroxy-2-naphthoyl-CoA + H2O <=> 1,4-Dihydroxy-2-naphthoate + CoA (R07262, EC 3.1.2.28). Catalysed by 1,4-dihydroxy-2-naphthoyl-CoA hydrolase: KTO58_04175.
* L-2-Aminoadipate 6-semialdehyde <=> L-2-Aminoadipate (R13037). Catalysed by L-aminoadipate-semialdehyde dehydrogenase: KTO58_08420.
* Uridine <=> alpha-D-Ribose 1-phosphate. Uridine + Orthophosphate <=> Uracil + alpha-D-Ribose 1-phosphate (R01876, EC 2.4.2.3). Catalysed by uridine phosphorylase: KTO58_12340.
* Demethylmenaquinol <=> Menaquinol. Demethylmenaquinol + S-Adenosyl-L-methionine <=> Menaquinol + S-Adenosyl-L-homocysteine (R09736, EC 2.1.1.163). Catalysed by demethylmenaquinone methyltransferase / 2-methoxy-6-polyprenyl-1,4-benzoquinol methylase: ubiE (KTO58_28280).
* 4-Hydroxybenzoate + all-trans-Polyprenyl diphosphate <=> 4-Hydroxy-3-polyprenylbenzoate. all-trans-Polyprenyl diphosphate + 4-Hydroxybenzoate <=> 4-Hydroxy-3-polyprenylbenzoate + Diphosphate (R05000, EC 2.5.1.39). Catalysed by 4-hydroxybenzoate polyprenyltransferase: ubiA (KTO58_17550).
* 4-Hydroxy-3-polyprenylbenzoate <=> 2-Polyprenylphenol. 2-Polyprenylphenol + CO2 <=> 4-Hydroxy-3-polyprenylbenzoate (R04985, EC 4.1.1.98). Catalysed by 4-hydroxy-3-polyprenylbenzoate decarboxylase: KTO58_07640; flavin prenyltransferase: KTO58_15885.
* 2-Methoxy-6-all-trans-polyprenyl-1,4-benzoquinol <=> 5-Methoxy-2-methyl-3-(all-trans-polyprenyl)benzene-1,4-diol. S-Adenosyl-L-methionine + 2-Methoxy-6-all-trans-polyprenyl-1,4-benzoquinol <=> S-Adenosyl-L-homocysteine + 5-Methoxy-2-methyl-3-(all-trans-polyprenyl)benzene-1,4-diol (R09737, EC 2.1.1.201). Catalysed by demethylmenaquinone methyltransferase / 2-methoxy-6-polyprenyl-1,4-benzoquinol methylase: ubiE.
* UDP-glucose <=> UDP-glucuronate. UDP-glucose + H2O + 2 NAD+ <=> UDP-glucuronate + 2 NADH + 2 H+ (R00286, EC 1.1.1.22). Catalysed by UDPglucose 6-dehydrogenase: KTO58_19480.
* D-Xylulose <=> D-Xylulose 5-phosphate. ATP + D-Xylulose <=> ADP + D-Xylulose 5-phosphate (R01639, EC 2.7.1.17). Catalysed by xylulokinase: KTO58_17375.
* (2S,3R)-3-Hydroxybutane-1,2,3-tricarboxylate <=> Succinate. (2S,3R)-3-Hydroxybutane-1,2,3-tricarboxylate <=> Pyruvate + Succinate (R00409, EC 4.1.3.30). Catalysed by isocitrate/methylisocitrate lyase: aceA.
* L-Leucine <=> 4-Methyl-2-oxopentanoate. L-Leucine + 2-Oxoglutarate <=> 4-Methyl-2-oxopentanoate + L-Glutamate (R01090, EC 2.6.1.42). Catalysed by branched-chain amino acid aminotransferase: KTO58_17435, KTO58_18730.
* 4-Methyl-2-oxopentanoate + Thiamin diphosphate <=> 3-Methyl-1-hydroxybutyl-ThPP + CO2 (R07601, EC 1.2.4.4). Catalysed by 2-oxoisovalerate dehydrogenase E1 component: KTO58_23605.
* 3-Methyl-1-hydroxybutyl-ThPP + Enzyme N6-(lipoyl)lysine <=> [Dihydrolipoyllysine-residue (2-methylpropanoyl)transferase] S-(3-methylbutanoyl)dihydrolipoyllysine + Thiamin diphosphate (R07602, EC 1.2.4.4). Catalysed by 2-oxoisovalerate dehydrogenase E1 component: KTO58_23605.
* 3-Methylcrotonyl-CoA <=> 3-Methylglutaconyl-CoA. ATP + 3-Methylcrotonyl-CoA + HCO3- <=> ADP + Orthophosphate + 3-Methylglutaconyl-CoA (R04138, EC 6.4.1.4). Catalysed by 3-methylcrotonyl-CoA carboxylase beta subunit: KTO58_08265.
* (S)-3-Hydroxy-3-methylglutaryl-CoA <=> Acetoacetate. (S)-3-Hydroxy-3-methylglutaryl-CoA <=> Acetyl-CoA + Acetoacetate (R01360, EC 4.1.3.4). Catalysed by hydroxymethylglutaryl-CoA lyase: KTO58_05400.
* Oxaloacetate <=> L-Aspartate. L-Aspartate + 2-Oxoglutarate <=> Oxaloacetate + L-Glutamate (R00355, EC 2.6.1.1). Catalysed by aspartate aminotransferase: KTO58_03995, KTO58_18510, KTO58_24520.
* Coenzyme M 7-mercaptoheptanoylthreonine-phosphate heterodisulfide <=> Coenzyme B + Coenzyme M. Coenzyme M 7-mercaptoheptanoylthreonine-phosphate heterodisulfide + Dihydromethanophenazine <=> Coenzyme B + Coenzyme M + Methanophenazine (R04540, EC 1.8.98.1). Catalysed by heterodisulfide reductase subunit D: KTO58_14505.
* Indoleglycerol phosphate <=> Indole. Indoleglycerol phosphate <=> Indole + D-Glyceraldehyde 3-phosphate (R02340, EC 4.2.1.20). Catalysed by tryptophan synthase alpha chain: trpA; tryptophan synthase beta chain: trpB.
* Acetate <=> Acetyl-CoA. ATP + Acetate + CoA <=> AMP + Diphosphate + Acetyl-CoA (R00235, EC 6.2.1.1). Catalysed by acetyl-CoA synthetase: acs (KTO58_22900).
* 5,10-Methylenetetrahydrofolate <=> 5-Methyltetrahydrofolate. 5-Methyltetrahydrofolate + NAD+ <=> 5,10-Methylenetetrahydrofolate + NADH + H+ (R07168, EC 1.5.1.54). Catalysed by methylenetetrahydrofolate reductase (NADH): metF (KTO58_23225).
* 2-Oxo-3-hydroxy-4-phosphobutanoate <=> O-Phospho-4-hydroxy-L-threonine. O-Phospho-4-hydroxy-L-threonine + 2-Oxoglutarate <=> 2-Oxo-3-hydroxy-4-phosphobutanoate + L-Glutamate (R05085, EC 2.6.1.52). Catalysed by phosphoserine aminotransferase: serC.
* 3-Amino-2-oxopropyl phosphate <=> Pyridoxine phosphate. 3-Amino-2-oxopropyl phosphate + 1-Deoxy-D-xylulose 5-phosphate <=> Pyridoxine phosphate + Orthophosphate + 2 H2O (R05838, EC 2.6.99.2). Catalysed by pyridoxine 5-phosphate synthase: KTO58_16515.
* Pyridoxine phosphate <=> Pyridoxal phosphate. Pyridoxine phosphate + Oxygen <=> Hydrogen peroxide + Pyridoxal phosphate (R00278, EC 1.4.3.5). Catalysed by pyridoxamine 5'-phosphate oxidase: pdxH (KTO58_23090).
* D-Glyceraldehyde 3-phosphate <=> 3-Phospho-D-glycerate. D-Glyceraldehyde 3-phosphate + NADP+ + H2O <=> 3-Phospho-D-glycerate + NADPH + H+ (R01058, EC 1.2.1.9). Catalysed by glyceraldehyde-3-phosphate dehydrogenase (NADP+): KTO58_20885.
* O-Phospho-L-serine <=> N-[(2S)-2-Amino-2-carboxyethyl]-L-glutamate. O-Phospho-L-serine + L-Glutamate <=> N-[(2S)-2-Amino-2-carboxyethyl]-L-glutamate + Orthophosphate (R11705, EC 2.5.1.140). Catalysed by N-(2-amino-2-carboxyethyl)-L-glutamate synthase: sbnA (KTO58_05825), sbnA (KTO58_08135).
* IMP <=> Inosine. IMP + H2O <=> Inosine + Orthophosphate (R01126, EC 3.1.3.5). Catalysed by 5'-nucleotidase: KTO58_26335; 5'/3'-nucleotidase: surE.
* AMP <=> Adenosine. AMP + H2O <=> Adenosine + Orthophosphate (R00183, EC 3.1.3.5). Catalysed by 5'-nucleotidase: KTO58_26335; 5'/3'-nucleotidase: surE.
* Inosine <=> Hypoxanthine. Inosine + Orthophosphate <=> Hypoxanthine + alpha-D-Ribose 1-phosphate (R01863, EC 2.4.2.1). Catalysed by purine-nucleoside phosphorylase: KTO58_01750, KTO58_27205.
* Thiamin monophosphate <=> Thiamine. Thiamin monophosphate + H2O <=> Thiamine + Orthophosphate (R02135, EC 3.1.3.1, 3.1.3.100). Catalysed by alkaline phosphatase: KTO58_14040; ribosome biogenesis GTPase / thiamine phosphate phosphatase: rsgA (KTO58_25680).
* 2-trans,6-trans-Farnesal <=> Farnesoic acid. 2-trans,6-trans-Farnesal + NAD+ + H2O <=> Farnesoic acid + NADH + H+ (R08146, EC 1.2.1.3). Catalysed by aldehyde dehydrogenase (NAD+): KTO58_25580, KTO58_27725.
* L-Threonine <=> 2-Oxobutanoate. L-Threonine <=> 2-Oxobutanoate + Ammonia (R00996, EC 4.3.1.19). Catalysed by threonine dehydratase: ilvA (KTO58_17410).
* (Gal)1 (GlcNAc)2 (S)1 <=> (Gal)1 (GlcNAc)1 (S)1. G13074 + H2O <=> G01391 + N-Acetyl-D-glucosamine (R07809, EC 3.2.1.52). Catalysed by hexosaminidase: KTO58_02025, KTO58_10575, KTO58_17455.
* (Gal)1 (GlcNAc)2 (S)2 <=> (Gal)1 (GlcNAc)1 (S)1. G13073 + H2O <=> G01391 + N-Acetyl-D-glucosamine 6-sulfate (R07810, EC 3.2.1.52). Catalysed by hexosaminidase: KTO58_02025, KTO58_10575, KTO58_17455.
* 7,8-Dihydroneopterin 3'-triphosphate <=> 6-Pyruvoyltetrahydropterin. 7,8-Dihydroneopterin 3'-triphosphate <=> 6-Pyruvoyltetrahydropterin + Triphosphate (R04286, EC 4.2.3.12). Catalysed by 6-pyruvoyltetrahydropterin/6-carboxytetrahydropterin synthase: KTO58_00275, KTO58_11675.
* L-Serine <=> O-Acetyl-L-serine. L-Serine + Acetyl-CoA <=> O-Acetyl-L-serine + CoA (R00586, EC 2.3.1.30). Catalysed by serine O-acetyltransferase: KTO58_16140, KTO58_20825.
* Ammonia <=> L-Glutamine. ATP + L-Glutamate + Ammonia <=> ADP + Orthophosphate + L-Glutamine (R00253, EC 6.3.1.2). Catalysed by glutamine synthetase: KTO58_11240, KTO58_18365.
* Phosphoenolpyruvate <=> (2R)-O-Phospho-3-sulfolactate. (2R)-O-Phospho-3-sulfolactate <=> Sulfite + Phosphoenolpyruvate (R07476, EC 4.4.1.19). Catalysed by phosphosulfolactate synthase: KTO58_18310.
* (2R)-3-Sulfolactate <=> 3-Sulfopyruvate. (2R)-3-Sulfolactate + NAD+ <=> 3-Sulfopyruvate + NADH + H+ (R07136, EC 1.1.1.37). Catalysed by malate dehydrogenase: mdh.
* N-Acetylornithine <=> L-Ornithine. N-Acetylornithine + H2O <=> Acetate + L-Ornithine (R00669, EC 3.5.1.16). Catalysed by acetylornithine deacetylase: KTO58_02175.
* L-Arginine <=> L-Ornithine + Urea. L-Arginine + H2O <=> L-Ornithine + Urea (R00551, EC 3.5.3.1). Catalysed by arginase: KTO58_03855, KTO58_07315.
* D-Glucuronate <=> D-Fructuronate (R01482, EC 5.3.1.12). Catalysed by glucuronate isomerase: uxaC.
* D-Mannonate <=> 2-Dehydro-3-deoxy-D-gluconate. D-Mannonate <=> 2-Dehydro-3-deoxy-D-gluconate + H2O (R05606, EC 4.2.1.8). Catalysed by mannonate dehydratase: uxuA (KTO58_19555).
* Sedoheptulose 7-phosphate <=> D-glycero-beta-D-manno-Heptose 7-phosphate (R05645, EC 5.3.1.28). Catalysed by D-sedoheptulose 7-phosphate isomerase: KTO58_06620.
* D-glycero-beta-D-manno-Heptose 1,7-bisphosphate <=> D-glycero-beta-D-manno-Heptose 1-phosphate. D-glycero-beta-D-manno-Heptose 1,7-bisphosphate + H2O <=> D-glycero-beta-D-manno-Heptose 1-phosphate + Orthophosphate (R05647, EC 3.1.3.82). Catalysed by D-glycero-D-manno-heptose 1,7-bisphosphate phosphatase: KTO58_05015.
* 3-(4-Hydroxyphenyl)pyruvate <=> Homogentisate. 3-(4-Hydroxyphenyl)pyruvate + Oxygen <=> Homogentisate + CO2 (R02521, EC 1.13.11.27). Catalysed by 4-hydroxyphenylpyruvate dioxygenase: hppD (KTO58_06180).
* Homogentisate <=> 4-Maleylacetoacetate. Homogentisate + Oxygen <=> 4-Maleylacetoacetate (R02519, EC 1.13.11.5). Catalysed by homogentisate 1,2-dioxygenase: KTO58_06155.
* 5-Carboxymethyl-2-hydroxymuconate <=> 5-Carboxy-2-oxohept-3-enedioate (R04379, EC 5.3.3.10). Catalysed by 5-carboxymethyl-2-hydroxymuconate isomerase: KTO58_05730.
* L-Serine <=> Pyruvate. L-Serine <=> Pyruvate + Ammonia (R00220, EC 4.3.1.17, 4.3.1.19). Catalysed by L-serine dehydratase: KTO58_04065; threonine dehydratase: ilvA.
* 3-Aminopropanal <=> beta-Alanine. 3-Aminopropanal + NAD+ + H2O <=> beta-Alanine + NADH + H+ (R00904, EC 1.2.1.3). Catalysed by aldehyde dehydrogenase (NAD+): KTO58_25580, KTO58_27725.
* 8-Amino-7-(carboxyamino)nonanoate <=> Dethiobiotin. 8-Amino-7-(carboxyamino)nonanoate + ATP <=> Dethiobiotin + ADP + Orthophosphate (R12934, EC 6.3.3.3). Catalysed by dethiobiotin synthetase: bioD.
* L-Glutamate + L-Cysteine <=> gamma-L-Glutamyl-L-cysteine. ATP + L-Glutamate + L-Cysteine <=> ADP + Orthophosphate + gamma-L-Glutamyl-L-cysteine (R00894, EC 6.3.2.2). Catalysed by glutamate---cysteine ligase / carboxylate-amine ligase: KTO58_14775.
* L-Histidine <=> Hercynine. L-Histidine + 3 S-Adenosyl-L-methionine + H+ <=> Hercynine + 3 S-Adenosyl-L-homocysteine (R01169, EC 2.1.1.44). Catalysed by L-histidine Nalpha-methyltransferase: egtD (KTO58_12830).
* UDP-2-acetamido-2-deoxy-alpha-D-ribo-hex-3-uluronate <=> UDP-2-acetamido-3-amino-2,3-dideoxy-alpha-D-glucuronate. UDP-2-acetamido-2-deoxy-alpha-D-ribo-hex-3-uluronate + L-Glutamate <=> UDP-2-acetamido-3-amino-2,3-dideoxy-alpha-D-glucuronate + 2-Oxoglutarate (R10141, EC 2.6.1.98). Catalysed by UDP-2-acetamido-2-deoxy-ribo-hexuluronate aminotransferase: KTO58_19475.
* 1D-myo-Inositol 3-phosphate <=> myo-Inositol. 1D-myo-Inositol 3-phosphate + H2O <=> myo-Inositol + Orthophosphate (R01187, EC 3.1.3.25). Catalysed by myo-inositol-1(or 4)-monophosphatase: KTO58_22390.
* N4-Acetylaminobutanal <=> 4-Acetamidobutanoate. N4-Acetylaminobutanal + NAD+ + H2O <=> 4-Acetamidobutanoate + NADH + H+ (R05050, EC 1.2.1.3). Catalysed by aldehyde dehydrogenase (NAD+): KTO58_25580, KTO58_27725.
* (S)-Malate <=> Pyruvate + CO2. (S)-Malate + NADP+ <=> Pyruvate + CO2 + NADPH + H+ (R00216, EC 1.1.1.40). Catalysed by malate dehydrogenase (oxaloacetate-decarboxylating)(NADP+): KTO58_21385.
* 1-Acyl-sn-glycerol 3-phosphate <=> Phosphatidate. Phosphatidate + CoA <=> 1-Acyl-sn-glycerol 3-phosphate + Acyl-CoA (R02241, EC 2.3.1.51). Catalysed by 1-acyl-sn-glycerol-3-phosphate acyltransferase: KTO58_12790.
* alpha-Carotene <=> Zeinoxanthin. alpha-Carotene + 2 Reduced ferredoxin + H+ + Oxygen <=> Zeinoxanthin + 2 Oxidized ferredoxin + H2O (R07530, EC 1.14.15.24). Catalysed by beta-carotene 3-hydroxylase: KTO58_14195.
* Canthaxanthin <=> Phoenicoxanthin. Canthaxanthin + 2 Reduced ferredoxin + H+ + Oxygen <=> Phoenicoxanthin + 2 Oxidized ferredoxin + H2O (R07568, EC 1.14.15.24). Catalysed by beta-carotene 3-hydroxylase: KTO58_14195.
* Phoenicoxanthin <=> Astaxanthin. Phoenicoxanthin + 2 Reduced ferredoxin + H+ + Oxygen <=> Astaxanthin + 2 Oxidized ferredoxin + H2O (R07572, EC 1.14.15.24). Catalysed by beta-carotene 3-hydroxylase: KTO58_14195.
* Succinate semialdehyde <=> Succinate. Succinate semialdehyde + NAD+ + H2O <=> Succinate + NADH + H+ (R00713, EC 1.2.1.16). Catalysed by succinate-semialdehyde dehydrogenase / glutarate-semialdehyde dehydrogenase: KTO58_16045.
* Succinate semialdehyde <=> Succinate. Succinate semialdehyde + NADP+ + H2O <=> Succinate + NADPH + H+ (R00714, EC 1.2.1.16, 1.2.1.79). Catalysed by succinate-semialdehyde dehydrogenase / glutarate-semialdehyde dehydrogenase: KTO58_16045.
* alpha-D-Glucose 6-phosphate <=> D-Glucose 1-phosphate. D-Glucose 1-phosphate <=> alpha-D-Glucose 6-phosphate (R00959, EC 5.4.2.2). Catalysed by phosphoglucomutase: KTO58_14485.
* L-Arogenate <=> L-Phenylalanine. L-Arogenate <=> L-Phenylalanine + H2O + CO2 (R00691, EC 4.2.1.51). Catalysed by prephenate dehydratase: KTO58_17335.
* L-Glutamate 5-semialdehyde <=> L-Glutamate. L-Glutamate 5-semialdehyde + NADP+ + H2O <=> L-Glutamate + NADPH + H+ (R13148, EC 1.2.1.88). Catalysed by 1-pyrroline-5-carboxylate dehydrogenase: pruA (KTO58_10455).
* myo-Inositol <=> D-Glucuronate. myo-Inositol + Oxygen <=> D-Glucuronate + H2O (R01184, EC 1.13.99.1). Catalysed by inositol oxygenase: KTO58_12540.
* D-Glucose 1-phosphate <=> D-Glucose 6-phosphate (R08639, EC 5.4.2.2). Catalysed by phosphoglucomutase: KTO58_14485.
* Hexadecanoic acid <=> Palmitoyl-CoA. ATP + Hexadecanoic acid + CoA <=> AMP + Palmitoyl-CoA + Diphosphate (R01280, EC 6.2.1.3). Catalysed by long-chain-fatty-acid---CoA ligase: KTO58_13445, KTO58_13720, KTO58_21720.
* Ubiquinone + NADH + H+ => Ubiquinol + NAD+. Ubiquinone + NADH + H+ + 4 H+ <=> Ubiquinol + NAD+ + 4 H+ (R11945, EC 7.1.1.2). Catalysed by NADH-quinone oxidoreductase subunit A: KTO58_28555; NADH-quinone oxidoreductase subunit B: KTO58_28560; NADH-quinone oxidoreductase subunit C: KTO58_28565; NADH-quinone oxidoreductase subunit D: KTO58_28570; NADH-quinone oxidoreductase subunit E: nuoE (KTO58_28575); NADH-quinone oxidoreductase subunit F: nuoF (KTO58_28585); NADH-quinone oxidoreductase subunit G: KTO58_28590; NADH-quinone oxidoreductase subunit H: nuoH (KTO58_28595); NADH-quinone oxidoreductase subunit I: nuoI (KTO58_28600); NADH-quinone oxidoreductase subunit J: KTO58_28605; NADH-quinone oxidoreductase subunit K: nuoK (KTO58_28610); NADH-quinone oxidoreductase subunit L: nuoL (KTO58_28615).
* D-Ribose 5-phosphate <=> 5-Phospho-alpha-D-ribose 1-diphosphate. ATP + D-Ribose 5-phosphate <=> AMP + 5-Phospho-alpha-D-ribose 1-diphosphate (R01049, EC 2.7.6.1). Catalysed by ribose-phosphate pyrophosphokinase: KTO58_19390.
* 2-Oxoadipate <=> Glutaryl-CoA. 2-Oxoadipate + CoA + NAD+ <=> Glutaryl-CoA + CO2 + NADH + H+ (R01933, EC 1.2.1.-). Catalysed by dihydrolipoyl dehydrogenase: lpdA; 2-oxoglutarate dehydrogenase E2 component (dihydrolipoamide succinyltransferase): odhB, KTO58_15980.
* Cadaverine <=> N-Hydroxycadaverine. Cadaverine + FADH2 + Oxygen <=> N-Hydroxycadaverine + FAD + H2O (R13598, EC 1.14.13.-). Catalysed by putrescine/cadaverine/1,3-diaminopropane N-hydroxylase: KTO58_13080.
* Malonyl-[acyl-carrier protein] + Hexadecanoyl-[acp] <=> 3-Oxostearoyl-[acp]. Hexadecanoyl-[acp] + Malonyl-[acyl-carrier protein] <=> 3-Oxostearoyl-[acp] + Acyl-carrier protein + CO2 (R07762, EC 2.3.1.179, 2.3.1.41). Catalysed by 3-oxoacyl-[acyl-carrier-protein] synthase I: KTO58_00970, KTO58_17715, KTO58_17740, KTO58_17765; 3-oxoacyl-[acyl-carrier-protein] synthase II: fabF.
* 3-Oxostearoyl-[acp] <=> (3R)-3-Hydroxyoctadecanoyl-[acyl-carrier protein]. 3-Oxostearoyl-[acp] + NADPH + H+ <=> (3R)-3-Hydroxyoctadecanoyl-[acyl-carrier protein] + NADP+ (R07763, EC 1.1.1.100). Catalysed by 3-oxoacyl-[acyl-carrier protein] reductase: KTO58_04965, KTO58_15665, fabG, KTO58_19190.
* (2E)-Octadecenoyl-[acp] <=> Octadecanoyl-[acyl-carrier protein]. (2E)-Octadecenoyl-[acp] + NADH + H+ <=> Octadecanoyl-[acyl-carrier protein] + NAD+ (R07765, EC 1.3.1.9). Catalysed by enoyl-[acyl-carrier protein] reductase I: KTO58_00740.
* Retinol <=> Retinal. Retinol + NAD+ <=> Retinal + NADH + H+ (R02124, EC 1.1.1.1). Catalysed by S-(hydroxymethyl)glutathione dehydrogenase / alcohol dehydrogenase: KTO58_05055.
* Links beta-Carotene and Zeaxanthin. beta-Carotene + 4 Reduced ferredoxin + 2 H+ + 2 Oxygen <=> Zeaxanthin + 4 Oxidized ferredoxin + 2 H2O (R09747, EC 1.14.15.24). Catalysed by beta-carotene 3-hydroxylase: KTO58_14195.
* CoA <=> Acyl-carrier protein. CoA + Apo-[acyl-carrier protein] <=> Adenosine 3',5'-bisphosphate + Acyl-carrier protein (R01625, EC 2.7.8.7). Catalysed by holo-[acyl-carrier protein] synthase: acpS (KTO58_17665).
* Acetoacetyl-CoA <=> Acetoacetate. Succinyl-CoA + Acetoacetate <=> Succinate + Acetoacetyl-CoA (R00410, EC 2.8.3.5). Catalysed by 3-oxoacid CoA-transferase subunit A: KTO58_00245; 3-oxoacid CoA-transferase subunit B: KTO58_00250.
* Acetoacetyl-CoA <=> (S)-3-Hydroxybutanoyl-CoA. (S)-3-Hydroxybutanoyl-CoA + NADP+ <=> Acetoacetyl-CoA + NADPH + H+ (R01976, EC 1.1.1.157). Catalysed by 3-hydroxybutyryl-CoA dehydrogenase: KTO58_00580, KTO58_02570, KTO58_06905, KTO58_24205.
* Propanoyl-CoA <=> 2-Methylacetoacetyl-CoA. Propanoyl-CoA + Acetyl-CoA <=> CoA + 2-Methylacetoacetyl-CoA (R00927, EC 2.3.1.16). Catalysed by acetyl-CoA acyltransferase: KTO58_13455, KTO58_28220.
* 2,5-Dichloro-4-oxohex-2-enedioate <=> 2,5-Dichloro-carboxymethylenebut-2-en-4-olide. 2,5-Dichloro-carboxymethylenebut-2-en-4-olide + H2O <=> 2,5-Dichloro-4-oxohex-2-enedioate (R06835, EC 3.1.1.45). Catalysed by carboxymethylenebutenolidase: KTO58_07710.
* Fumarate <=> L-Aspartate. L-Aspartate <=> Fumarate + Ammonia (R00490, EC 4.3.1.1). Catalysed by aspartate ammonia-lyase: aspA (KTO58_04200).
* L-Glutamate <=> L-Glutamine. L-Glutamine + H2O <=> L-Glutamate + Ammonia (R00256, EC 3.5.1.2, 6.3.5.5). Catalysed by carbamoyl-phosphate synthase large subunit: carB; carbamoyl-phosphate synthase small subunit: carA; phosphoribosylformylglycinamidine synthase subunit PurQ / glutaminase: purQ.
* 2-Oxoglutaramate <=> 2-Oxoglutarate. 2-Oxoglutaramate + H2O <=> 2-Oxoglutarate + Ammonia (R00269, EC 3.5.1.3). Catalysed by omega-amidase: KTO58_22415.
* L-Glutamate <=> D-Glutamate (R00260, EC 5.1.1.3). Catalysed by glutamate racemase: murI (KTO58_02280).
* 2-Oxoglutarate <=> L-Glutamate. 2 L-Glutamate + NADP+ <=> L-Glutamine + 2-Oxoglutarate + NADPH + H+ (R00114, EC 1.4.1.13). Catalysed by glutamate synthase (NADPH) large chain: gltB; glutamate synthase (NADPH) small chain: KTO58_24025.
* L-Glutamate <=> (S)-1-Pyrroline-5-carboxylate. (S)-1-Pyrroline-5-carboxylate + NAD+ + 2 H2O <=> L-Glutamate + NADH + H+ (R00707, EC 1.2.1.88). Catalysed by 1-pyrroline-5-carboxylate dehydrogenase: pruA.
* 2-Oxoglutarate <=> L-Glutamate. L-Glutamate + NAD+ + H2O <=> 2-Oxoglutarate + Ammonia + NADH + H+ (R00243, EC 1.4.1.3). Catalysed by glutamate dehydrogenase (NAD(P)+): KTO58_19430.
* (4R)-4-Hydroxy-2-oxoglutarate <=> L-erythro-4-Hydroxyglutamate. L-erythro-4-Hydroxyglutamate + 2-Oxoglutarate <=> (4R)-4-Hydroxy-2-oxoglutarate + L-Glutamate (R05052, EC 2.6.1.1). Catalysed by aspartate aminotransferase: KTO58_03995, KTO58_18510, KTO58_24520.
* L-erythro-4-Hydroxyglutamate <=> L-1-Pyrroline-3-hydroxy-5-carboxylate. L-1-Pyrroline-3-hydroxy-5-carboxylate + NAD+ + 2 H2O <=> L-erythro-4-Hydroxyglutamate + NADH + H+ (R04444, EC 1.2.1.88). Catalysed by 1-pyrroline-5-carboxylate dehydrogenase: pruA.
* L-erythro-4-Hydroxyglutamate <=> L-1-Pyrroline-3-hydroxy-5-carboxylate. L-1-Pyrroline-3-hydroxy-5-carboxylate + NADP+ + 2 H2O <=> L-erythro-4-Hydroxyglutamate + NADPH + H+ (R04445, EC 1.2.1.88). Catalysed by 1-pyrroline-5-carboxylate dehydrogenase: pruA.
* L-erythro-4-Hydroxyglutamate <=> L-4-Hydroxyglutamate semialdehyde. L-erythro-4-Hydroxyglutamate + NADH + H+ <=> L-4-Hydroxyglutamate semialdehyde + NAD+ + H2O (R05051, EC 1.2.1.88). Catalysed by 1-pyrroline-5-carboxylate dehydrogenase: pruA.
* Glycine <=> L-2-Amino-3-oxobutanoic acid. Acetyl-CoA + Glycine <=> CoA + L-2-Amino-3-oxobutanoic acid (R00371, EC 2.3.1.29). Catalysed by glycine C-acetyltransferase: KTO58_18340, kbl (KTO58_22945).
* Glycine <=> L-Threonine. L-Threonine <=> Glycine + Acetaldehyde (R00751, EC 4.1.2.48). Catalysed by threonine aldolase: KTO58_04085.
* Acetate <=> Acetyl adenylate. ATP + Acetate <=> Diphosphate + Acetyl adenylate (R00316, EC 6.2.1.1). Catalysed by acetyl-CoA synthetase: acs.
* Acetyl adenylate <=> Acetyl-CoA. Acetyl adenylate + CoA <=> AMP + Acetyl-CoA (R00236, EC 6.2.1.1). Catalysed by acetyl-CoA synthetase: acs.
* Acetaldehyde <=> Acetate. Acetaldehyde + NAD+ + H2O <=> Acetate + NADH + H+ (R00710, EC 1.2.1.3). Catalysed by aldehyde dehydrogenase (NAD+): KTO58_25580, KTO58_27725.
* Acetaldehyde <=> Acetate. Acetaldehyde + NADP+ + H2O <=> Acetate + NADPH + H+ (R00711, EC 1.2.1.-). Catalysed by aldehyde dehydrogenase: KTO58_27330.
* alpha-D-Ribose 1,2-cyclic phosphate 5-phosphate <=> D-Ribose 1,5-bisphosphate. alpha-D-Ribose 1,2-cyclic phosphate 5-phosphate + H2O <=> D-Ribose 1,5-bisphosphate (R10205, EC 3.1.4.55). Catalysed by phosphoribosyl 1,2-cyclic phosphate phosphodiesterase: KTO58_20905.
* Acetyl phosphate <=> Acetate. Acetyl phosphate + H2O <=> Acetate + Orthophosphate (R00317, EC 3.6.1.7). Catalysed by acylphosphatase: KTO58_04305.
* Pyruvate <=> L-Cysteine. L-Cysteine + H2O <=> Hydrogen sulfide + Pyruvate + Ammonia (R00782, EC 4.4.1.13). Catalysed by cysteine-S-conjugate beta-lyase: KTO58_07360, KTO58_17125, KTO58_25370.
* L-Cystine <=> Thiocysteine. L-Cystine + H2O <=> Pyruvate + Ammonia + Thiocysteine (R02408, EC 4.4.1.13). Catalysed by cysteine-S-conjugate beta-lyase: KTO58_07360, KTO58_17125, KTO58_25370.
* L-Cysteate <=> 3-Sulfopyruvate. L-Cysteate + 2-Oxoglutarate <=> 3-Sulfopyruvate + L-Glutamate (R02433, EC 2.6.1.1). Catalysed by aspartate aminotransferase: KTO58_03995, KTO58_18510, KTO58_24520.
* L-Cysteate <=> Pyruvate. L-Cysteate + H2O <=> Pyruvate + HSO3- + Ammonia (R07634, EC 4.4.1.25). Catalysed by L-cysteate sulfo-lyase: KTO58_09305.
* D-Alanine <=> D-Alanyl-D-alanine. ATP + 2 D-Alanine <=> ADP + Orthophosphate + D-Alanyl-D-alanine (R01150, EC 6.3.2.4). Catalysed by D-alanine-D-alanine ligase: KTO58_14805.
* Pyruvate <=> Mercaptopyruvate. Mercaptopyruvate + Thioredoxin <=> Hydrogen sulfide + Pyruvate + Thioredoxin disulfide (R03105, EC 2.8.1.2). Catalysed by thiosulfate/3-mercaptopyruvate sulfurtransferase: KTO58_08705.
* Pyruvate <=> Acetate. Pyruvate + Ubiquinone + H2O <=> Acetate + Ubiquinol + CO2 (R03145, EC 1.2.5.1). Catalysed by pyruvate dehydrogenase (quinone): KTO58_24000.
* 3-Sulfinylpyruvate <=> 3-Sulfino-L-alanine. 3-Sulfino-L-alanine + 2-Oxoglutarate <=> 3-Sulfinylpyruvate + L-Glutamate (R02619, EC 2.6.1.1). Catalysed by aspartate aminotransferase: KTO58_03995, KTO58_18510, KTO58_24520.
* L-Cysteine + [Enzyme]-cysteine <=> [Enzyme]-S-sulfanylcysteine. [Enzyme]-cysteine + L-Cysteine <=> [Enzyme]-S-sulfanylcysteine + L-Alanine (R07460, EC 2.8.1.7). Catalysed by cysteine desulfurase: KTO58_17810, KTO58_26295.
* Mercaptopyruvate <=> L-Cysteine. L-Cysteine + 2-Oxoglutarate <=> Mercaptopyruvate + Glutamate (R00896, EC 2.6.1.1). Catalysed by aspartate aminotransferase: KTO58_03995, KTO58_18510, KTO58_24520.
* Phosphoenolpyruvate <=> Pyruvate. Nucleoside triphosphate + Pyruvate <=> NDP + Phosphoenolpyruvate (R02320, EC 2.7.1.40). Catalysed by pyruvate kinase: pyk.
* Oxaloacetate <=> L-Aspartate. L-Aspartate + H2O + Oxygen <=> Oxaloacetate + Ammonia + Hydrogen peroxide (R00357, EC 1.4.3.16). Catalysed by L-aspartate oxidase: nadB.
* Glyoxylate <=> Glycolate. Glycolate + NAD+ <=> Glyoxylate + NADH + H+ (R00717, EC 1.1.1.29). Catalysed by glycerate dehydrogenase: KTO58_18475.
* 2-Oxoglutarate <=> Succinyl-CoA. 2-Oxoglutarate + CoA + NAD+ <=> Succinyl-CoA + CO2 + NADH + H+ (R08549, EC 1.2.1.105). Catalysed by 2-oxoglutarate dehydrogenase E1 component: KTO58_00990; dihydrolipoyl dehydrogenase: lpdA; 2-oxoglutarate dehydrogenase E2 component (dihydrolipoamide succinyltransferase): odhB, KTO58_15980.
* D-Glutamate <=> D-Glutamine. D-Glutamine + H2O <=> D-Glutamate + Ammonia (R01579, EC 3.5.1.2). Catalysed by phosphoribosylformylglycinamidine synthase subunit PurQ / glutaminase: purQ.
* 2-Hydroxy-6-oxoocta-2,4,7-trienoate <=> 3-Vinylcatechol. 3-Vinylcatechol + Oxygen <=> 2-Hydroxy-6-oxoocta-2,4,7-trienoate (R05404, EC 1.13.11.2). Catalysed by catechol 2,3-dioxygenase: KTO58_14395.
* 2-Methylprop-2-enoyl-CoA <=> (S)-3-Hydroxyisobutyryl-CoA. 2-Methylprop-2-enoyl-CoA + H2O <=> (S)-3-Hydroxyisobutyryl-CoA (R04224, EC 4.2.1.17). Catalysed by enoyl-CoA hydratase: KTO58_03800.
* (S)-Methylmalonate semialdehyde <=> Methylmalonate. (S)-Methylmalonate semialdehyde + NAD+ + H2O <=> Methylmalonate + NADH + H+ (R03869, EC 1.2.1.3). Catalysed by aldehyde dehydrogenase (NAD+): KTO58_25580, KTO58_27725.
* Phenylpyruvate <=> 2-Hydroxyphenylacetate. Phenylpyruvate + Oxygen <=> 2-Hydroxyphenylacetate + CO2 (R01372, EC 1.13.11.27). Catalysed by 4-hydroxyphenylpyruvate dioxygenase: hppD.
* L-Phenylalanine <=> 2-Phenylacetamide. L-Phenylalanine + Oxygen <=> 2-Phenylacetamide + CO2 (R00698, EC 1.11.1.21). Catalysed by catalase-peroxidase: katG (KTO58_11555).
* Mandelonitrile <=> Prunasin. Prunasin + H2O <=> Mandelonitrile + D-Glucose (R02558, EC 3.2.1.21). Catalysed by beta-glucosidase: bglX (KTO58_17980); beta-glucosidase: KTO58_17860.
* Prunasin <=> Amygdalin. Prunasin + D-Glucose <=> Amygdalin + H2O (R02985, EC 3.2.1.21). Catalysed by beta-glucosidase: bglX; beta-glucosidase: KTO58_17860.
* Isoquercitrin <=> Rutin. Rutin + H2O <=> Isoquercitrin + beta-L-Rhamnose (R13063, EC 3.2.1.40). Catalysed by alpha-L-rhamnosidase: KTO58_12525.
* Quercetin <=> Isoquercitrin. Isoquercitrin + H2O <=> Quercetin + beta-D-Glucose (R13065, EC 3.2.1.21). Catalysed by beta-glucosidase: bglX; beta-glucosidase: KTO58_17860.
* 4-Coumaryl alcohol <=> p-Hydroxyphenyl lignin (R04007, EC 1.11.1.21). Catalysed by catalase-peroxidase: katG.
* Coniferyl alcohol <=> Guaiacyl lignin (R02596, EC 1.11.1.21). Catalysed by catalase-peroxidase: katG.
* Sinapyl alcohol <=> Syringyl lignin (R03919, EC 1.11.1.21). Catalysed by catalase-peroxidase: katG.
* Itaconate <=> Itaconyl-CoA. ATP + Itaconate + CoA <=> ADP + Orthophosphate + Itaconyl-CoA (R02404, EC 6.2.1.5). Catalysed by succinyl-CoA synthetase alpha subunit: sucD; succinyl-CoA synthetase beta subunit: sucC.
* Glycerone phosphate <=> Methylglyoxal. Glycerone phosphate <=> Methylglyoxal + Orthophosphate (R01016, EC 4.2.3.3). Catalysed by methylglyoxal synthase: KTO58_24045.
* GTP <=> Guanosine 3'-diphosphate 5'-triphosphate. ATP + GTP <=> AMP + Guanosine 3'-diphosphate 5'-triphosphate (R00429, EC 2.7.6.5). Catalysed by GTP diphosphokinase / guanosine-3',5'-bis(diphosphate) 3'-diphosphatase: KTO58_28460.
